Cyanoamino acid metabolism in an organism or community that the file does not name
Subsystem of metannogen (qiqiguana/candor), a genome-scale metabolic model of an organism or community that the file does not name. It holds 4 reactions.
The model file names no subsystems; reactions are grouped by the subsystem or pathway that their identifiers have in BiGG, VMH, KEGG or MetaCyc, so a group may be only a fragment of its pathway.

- 3 Cyano L alanine + L_Glutamate <=> gamma Glutamyl beta aminopropiononitrile + H2O + CO2 in the cytosol. gamma Glutamyl beta aminopropiononitrile amidohydrolase, no gene assigned.
- 3 Cyano L alanine + L_Glutamate <=> gamma Glutamyl beta aminopropiononitrile + H2O + CO2 in the outside the cell. gamma Glutamyl beta aminopropiononitrile amidohydrolase, no gene assigned.
- 3 Cyano L alanine + L_Glutamate <=> gamma Glutamyl beta cyanoalanine + H2O in the cytosol. 5 Glutamyl peptide:amino acid 5 glutamyltransferase, no gene assigned.
- 3 Cyano L alanine + L_Glutamate <=> gamma Glutamyl beta cyanoalanine + H2O in the outside the cell. 5 Glutamyl peptide:amino acid 5 glutamyltransferase, no gene assigned.